ethylene biosynthesis II (microbes) in Roseicyclus elongatus
Subsystem of Roseibacterium-elongatum (paromita98/RECONSTRUCTION-OF-GENOME-SCALE-METABOLIC-MODEL), a genome-scale metabolic model of Roseicyclus elongatus. It holds 7 reactions and 4 genes.

reaction | equation | compartment | EC | gene rule | PMID
L-Glutamate 5-semialdehyde:NAD+ oxidoreductase | H2O + NAD + L-Glutamate5-semialdehyde -> 2 H+ + NADH + L-Glutamate | cytosol | 1.2.1.88, 1.5.1.12 | NZ_CP004372_1_2198498_2197077 or NZ_CP004372_1_2948717_2951722 or NZ_CP004372_1_3537424_3536006 or NZ_CP004372_1_776110_774680 | -
L-glutamate 5-semialdehyde dehydratase (spontaneous) | L-Glutamate5-semialdehyde -> H2O + H+ + 1-Pyrroline-5-carboxylate | cytosol | - | - | -
(S)-1-pyrroline-5-carboxylate:NAD+ oxidoreductase | 2 H2O + NAD + 1-Pyrroline-5-carboxylate -> H+ + NADH + L-Glutamate | cytosol | 1.2.1.88, 1.5.1.12 | NZ_CP004372_1_2198498_2197077 or NZ_CP004372_1_2948717_2951722 or NZ_CP004372_1_3537424_3536006 or NZ_CP004372_1_776110_774680 | -
(S)-1-pyrroline-5-carboxylate:NADP+ oxidoreductase | 2 H2O + NADP + 1-Pyrroline-5-carboxylate -> H+ + L-Glutamate + NADPH | cytosol | 1.2.1.88, 1.5.1.12 | NZ_CP004372_1_2198498_2197077 or NZ_CP004372_1_2948717_2951722 or NZ_CP004372_1_3537424_3536006 or NZ_CP004372_1_776110_774680 | -
L-1-Pyrroline-3-hydroxy-5-carboxylate:NAD+ oxidoreductase | 2 H2O + NAD + 3-Hydroxy-L-1-pyrroline-5-carboxylate <-> H+ + NADH + 4-Hydroxy-L-glutamate | cytosol | 1.2.1.88, 1.5.1.12 | NZ_CP004372_1_2198498_2197077 or NZ_CP004372_1_2948717_2951722 or NZ_CP004372_1_3537424_3536006 or NZ_CP004372_1_776110_774680 | -
L-1-Pyrroline-3-hydroxy-5-carboxylate:NADP+ oxidoreductase | 2 H2O + NADP + 3-Hydroxy-L-1-pyrroline-5-carboxylate <-> H+ + NADPH + 4-Hydroxy-L-glutamate | cytosol | 1.2.1.88, 1.5.1.12 | NZ_CP004372_1_2198498_2197077 or NZ_CP004372_1_2948717_2951722 or NZ_CP004372_1_3537424_3536006 or NZ_CP004372_1_776110_774680 | -
L-erythro-4-Hydroxyglutamate:NAD+ oxidoreductase | 2 H+ + NADH + 4-Hydroxy-L-glutamate <-> H2O + NAD + L-4-Hydroxyglutamatesemialdehyde | cytosol | 1.5.5.2 | NZ_CP004372_1_2198498_2197077 or NZ_CP004372_1_2948717_2951722 or NZ_CP004372_1_3537424_3536006 or NZ_CP004372_1_776110_774680 | -